Butirosin and neomycin biosynthesis in Stenotrophomonas maltophilia (strain R551-3)
Subsystem of Path2Models BMID000000141139, a genome-scale metabolic model of Stenotrophomonas maltophilia (strain R551-3). It holds 3 reactions and 14 genes.
The model assigns no subsystems; reactions are grouped by the KEGG pathway of their KEGG reaction, so a group may be only a fragment of its pathway. Arrows are two-way because the pipeline did not curate directions.

- H(+) + beta-D-glucose 6-phosphate(2-) + ADP <=> ATP + D-glucopyranose in the intracellular. ATP:D-glucose 6-phosphotransferase (EC 2.7.1.1, 2.7.1.2), encoded by Smal_1530 or Smal_1766 or Smal_3425. KEGG R00299.
- 2 H(+) + flavin mononucleotide + NADPH <=> FMNH2 + NADP(+) in the intracellular. FMNH2:NADP+ oxidoreductase (EC 1.5.1.-, 1.5.1.29, 1.5.1.38, 1.5.1.39), encoded by Smal_1694 or Smal_2040 or MetaCyc_GH1H_1746_MONOMER or MetaCyc_GH1H_2094_MONOMER or MetaCyc_GH1H_2699_MONOMER. KEGG R05706.
- 2 H(+) + NADH(2-) + flavin mononucleotide <=> FMNH2 + NAD(+) in the intracellular. FMNH2:NAD+ oxidoreductase (EC 1.5.1.-, 1.5.1.29, 1.5.1.39, 1.5.1.41, 1.5.1.42), encoded by Smal_1694 or Smal_2040 or MetaCyc_GH1H_211_MONOMER or MetaCyc_GH1H_815_MONOMER or MetaCyc_GH1H_2060_MONOMER or MetaCyc_GH1H_2485_MONOMER or MetaCyc_GH1H_2516_MONOMER or MetaCyc_GH1H_3466_MONOMER. KEGG R05705.

Genes: Smal_1530, Smal_1766, Smal_3425, Smal_1694, Smal_2040, MetaCyc_GH1H_1746_MONOMER, MetaCyc_GH1H_2094_MONOMER, MetaCyc_GH1H_2699_MONOMER, MetaCyc_GH1H_211_MONOMER, MetaCyc_GH1H_815_MONOMER, MetaCyc_GH1H_2060_MONOMER, MetaCyc_GH1H_2485_MONOMER, MetaCyc_GH1H_2516_MONOMER, MetaCyc_GH1H_3466_MONOMER